Pathway: Biosynthesis of secondary metabolites - Companilactobacillus pabuli (part 2 of 2)
KEGG pathway cpab01110
Organism: Companilactobacillus pabuli (Prokaryotes > Bacteria > Bacilli > Companilactobacillus)
Projected from a reference pathway through KEGG orthologs, so not all of it need apply to this organism.

[Further reactions]
* 3-Phospho-D-glycerate <=> 3-Phospho-D-glyceroyl phosphate. ATP + 3-Phospho-D-glycerate <=> ADP + 3-Phospho-D-glyceroyl phosphate (R01512, EC 2.7.2.3). Catalysed by phosphoglycerate kinase: G6534_02485.
* 3-Phospho-D-glycerate <=> 3-Phosphonooxypyruvate. 3-Phospho-D-glycerate + NAD+ <=> 3-Phosphonooxypyruvate + NADH + H+ (R01513, EC 1.1.1.95). Catalysed by D-3-phosphoglycerate dehydrogenase / 2-oxoglutarate reductase: G6534_06535.
* L-Serine <=> Pyruvate. L-Serine <=> Pyruvate + Ammonia (R00220, EC 4.3.1.17, 4.3.1.19). Catalysed by L-serine dehydratase: sdaAB (G6534_00280), sdaAA (G6534_00285); threonine dehydratase: tdcB (G6534_00260).
* O-Phospho-L-serine <=> 3-Phosphonooxypyruvate. O-Phospho-L-serine + 2-Oxoglutarate <=> 3-Phosphonooxypyruvate + L-Glutamate (R04173, EC 2.6.1.52). Catalysed by phosphoserine aminotransferase: serC (G6534_06540).
* L-Cystathionine <=> L-Homocysteine. L-Cystathionine + H2O <=> L-Homocysteine + Ammonia + Pyruvate (R01286, EC 4.4.1.13). Catalysed by cysteine-S-conjugate beta-lyase: G6534_06645, G6534_11155; cysteine-S-conjugate beta-lyase: G6534_03415, G6534_09390, G6534_10315.
* 2-Oxo-5-methylthiopentanoic acid <=> Homomethionine. 2-Oxo-5-methylthiopentanoic acid + L-Amino acid <=> Homomethionine + 2-Oxo acid (R08622, EC 2.6.1.-). Catalysed by branched-chain amino acid aminotransferase: G6534_01710.
* L-Homocysteine <=> L-Methionine. 5-Methyltetrahydropteroyltri-L-glutamate + L-Homocysteine <=> Tetrahydropteroyltri-L-glutamate + L-Methionine (R04405, EC 2.1.1.14). Catalysed by 5-methyltetrahydropteroyltriglutamate--homocysteine methyltransferase: metE (G6534_00860).
* L-Homocysteine <=> L-Methionine. S-Methyl-L-methionine + L-Homocysteine <=> 2 L-Methionine (R11063, EC 2.1.1.10). Catalysed by homocysteine S-methyltransferase: mmuM (G6534_09900).
* D-Glycerate <=> 2-Phospho-D-glycerate. D-Glycerate + ATP <=> 2-Phospho-D-glycerate + ADP (R08572, EC 2.7.1.165). Catalysed by glycerate 2-kinase: G6534_00370, G6534_04430.
* 2-Phospho-D-glycerate <=> Phosphoenolpyruvate. 2-Phospho-D-glycerate <=> Phosphoenolpyruvate + H2O (R00658, EC 4.2.1.11). Catalysed by enolase 1/2/3: eno (G6534_02495).
* 2-Phospho-D-glycerate <=> 3-Phospho-D-glycerate (R01518, EC 5.4.2.11). Catalysed by 2,3-bisphosphoglycerate-dependent phosphoglycerate mutase: G6534_00775, G6534_07980.
* Ammonia <=> Carbamoyl phosphate. ATP + Ammonia + HCO3- <=> ADP + Carbamoyl phosphate + H2O (R00150, EC 2.7.2.2). Catalysed by carbamate kinase: arcC (G6534_07150).
* Ammonia <=> L-Glutamine. L-Glutamine + H2O <=> L-Glutamate + Ammonia (R00256, EC 3.5.1.2, 6.3.5.5). Catalysed by carbamoyl-phosphate synthase large subunit: G6534_05145, carB; carbamoyl-phosphate synthase small subunit: G6534_05150, G6534_11750; phosphoribosylformylglycinamidine synthase subunit PurQ / glutaminase: purQ (G6534_06495).
* L-Proline <=> (S)-1-Pyrroline-5-carboxylate. L-Proline + NAD+ <=> (S)-1-Pyrroline-5-carboxylate + NADH + H+ (R01248, EC 1.5.1.2). Catalysed by pyrroline-5-carboxylate reductase: proC (G6534_10490).
* L-Proline <=> (S)-1-Pyrroline-5-carboxylate. L-Proline + NADP+ <=> (S)-1-Pyrroline-5-carboxylate + NADPH + H+ (R01251, EC 1.5.1.2). Catalysed by pyrroline-5-carboxylate reductase: proC.
* ATP + Glycerol <=> ADP + sn-Glycerol 3-phosphate (R00847, EC 2.7.1.30). Catalysed by glycerol kinase: glpK (G6534_01290), glpK (G6534_01295).
* Phosphatidate <=> 1-Acyl-sn-glycerol 3-phosphate. Phosphatidate + CoA <=> 1-Acyl-sn-glycerol 3-phosphate + Acyl-CoA (R02241, EC 2.3.1.51). Catalysed by 1-acyl-sn-glycerol-3-phosphate acyltransferase: G6534_06460.
* 1,2-Diacyl-sn-glycerol <=> Phosphatidate. ATP + 1,2-Diacyl-sn-glycerol <=> ADP + Phosphatidate (R02240, EC 2.7.1.107). Catalysed by diacylglycerol kinase (ATP): G6534_01510.
* L-Glutamate 5-semialdehyde <=> L-Glutamyl 5-phosphate. L-Glutamate 5-semialdehyde + Orthophosphate + NADP+ <=> L-Glutamyl 5-phosphate + NADPH + H+ (R03313, EC 1.2.1.41). Catalysed by glutamate-5-semialdehyde dehydrogenase: G6534_00525.
* N-Acetyl-L-glutamate 5-semialdehyde <=> N-Acetyl-L-glutamate 5-phosphate. N-Acetyl-L-glutamate 5-semialdehyde + Orthophosphate + NADP+ <=> N-Acetyl-L-glutamate 5-phosphate + NADPH + H+ (R03443, EC 1.2.1.38). Catalysed by N-acetyl-gamma-glutamyl-phosphate reductase: G6534_09810.
* L-Ornithine <=> Putrescine. L-Ornithine <=> Putrescine + CO2 (R00670, EC 4.1.1.17). Catalysed by ornithine decarboxylase: G6534_09510.
* sn-Glycerol 3-phosphate <=> 1-Acyl-sn-glycerol 3-phosphate. Acyl phosphate + sn-Glycerol 3-phosphate <=> 1-Acyl-sn-glycerol 3-phosphate + Orthophosphate (R12241, EC 2.3.1.275). Catalysed by acyl phosphate:glycerol-3-phosphate acyltransferase: plsY (G6534_04820).
* D-Ribulose 5-phosphate <=> D-Xylulose 5-phosphate (R01529, EC 5.1.3.1). Catalysed by ribulose-phosphate 3-epimerase: rpe (G6534_06675).
* 2-Polyprenyl-6-methoxy-1,4-benzoquinone <=> 2-Polyprenyl-3-methyl-6-methoxy-1,4-benzoquinone. 2-Polyprenyl-6-methoxy-1,4-benzoquinone + S-Adenosyl-L-methionine <=> 2-Polyprenyl-3-methyl-6-methoxy-1,4-benzoquinone + S-Adenosyl-L-homocysteine (R08774). Catalysed by demethylmenaquinone methyltransferase / 2-methoxy-6-polyprenyl-1,4-benzoquinol methylase: ubiE.
* D-Fructose 6-phosphate <=> D-Fructose 1,6-bisphosphate. ATP + D-Fructose 6-phosphate <=> ADP + D-Fructose 1,6-bisphosphate (R00756, EC 2.7.1.11). Catalysed by 6-phosphofructokinase 1: pfkA (G6534_04595).
* D-Fructose 1,6-bisphosphate <=> Glycerone phosphate + D-Glyceraldehyde 3-phosphate (R01068, EC 4.1.2.13). Catalysed by fructose-bisphosphate aldolase, class II: fba (G6534_01645).
* D-Glyceraldehyde 3-phosphate <=> Glycerone phosphate (R01015, EC 5.3.1.1). Catalysed by triosephosphate isomerase (TIM): G6534_02490.
* D-Glyceraldehyde 3-phosphate <=> 3-Phospho-D-glyceroyl phosphate. D-Glyceraldehyde 3-phosphate + Orthophosphate + NAD+ <=> 3-Phospho-D-glyceroyl phosphate + NADH + H+ (R01061, EC 1.2.1.12). Catalysed by glyceraldehyde 3-phosphate dehydrogenase (phosphorylating): gap (G6534_02480).
* D-Ribose 5-phosphate <=> 5-Phospho-alpha-D-ribose 1-diphosphate. ATP + D-Ribose 5-phosphate <=> AMP + 5-Phospho-alpha-D-ribose 1-diphosphate (R01049, EC 2.7.6.1). Catalysed by ribose-phosphate pyrophosphokinase: G6534_08640, G6534_09265.
* D-Ribose 5-phosphate <=> D-Ribulose 5-phosphate (R01056, EC 5.3.1.6). Catalysed by ribose 5-phosphate isomerase A: rpiA (G6534_07940), rpiA (G6534_10925).
* D-Fructose 6-phosphate <=> D-Fructose 1,6-bisphosphate. D-Fructose 1,6-bisphosphate + H2O <=> D-Fructose 6-phosphate + Orthophosphate (R00762, EC 3.1.3.11). Catalysed by fructose-1,6-bisphosphatase III: G6534_05835, G6534_09670.
* 2-Oxoadipate <=> Glutaryl-CoA. 2-Oxoadipate + CoA + NAD+ <=> Glutaryl-CoA + CO2 + NADH + H+ (R01933, EC 1.2.1.-). Catalysed by dihydrolipoyl dehydrogenase: lpdA.
* L-Arginine <=> Urea + L-Ornithine. L-Arginine + H2O <=> L-Ornithine + Urea (R00551, EC 3.5.3.1). Catalysed by arginase: G6534_01470.
* L-Arginine <=> L-Citrulline. L-Arginine + H2O <=> L-Citrulline + Ammonia (R00552, EC 3.5.3.6). Catalysed by arginine deiminase: arcA (G6534_07170).
* (S)-Malate <=> Fumarate. (S)-Malate <=> Fumarate + H2O (R01082, EC 4.2.1.2). Catalysed by fumarate hydratase, class II: G6534_08180.
* D-Glucose 1-phosphate <=> alpha-D-Glucose 6-phosphate (R00959, EC 5.4.2.2). Catalysed by phosphoglucomutase: G6534_02365.
* alpha-D-Glucose 6-phosphate <=> beta-D-Glucose 6-phosphate (R02739, EC 5.3.1.9). Catalysed by glucose-6-phosphate isomerase: G6534_03125.
* beta-D-Glucose 6-phosphate <=> D-Glucono-1,5-lactone 6-phosphate. beta-D-Glucose 6-phosphate + NADP+ <=> D-Glucono-1,5-lactone 6-phosphate + NADPH + H+ (R02736, EC 1.1.1.363, 1.1.1.49). Catalysed by glucose-6-phosphate 1-dehydrogenase: G6534_07565.
* D-Glucono-1,5-lactone 6-phosphate <=> 6-Phospho-D-gluconate. D-Glucono-1,5-lactone 6-phosphate + H2O <=> 6-Phospho-D-gluconate (R02035, EC 3.1.1.31). Catalysed by 6-phosphogluconolactonase: G6534_02190.
* 6-Phospho-D-gluconate <=> D-Ribulose 5-phosphate. 6-Phospho-D-gluconate + NADP+ <=> D-Ribulose 5-phosphate + CO2 + NADPH + H+ (R01528, EC 1.1.1.44). Catalysed by 6-phosphogluconate dehydrogenase: gndA (G6534_06920), gnd (G6534_09165).
* 6-Phospho-D-gluconate <=> D-Ribulose 5-phosphate. 6-Phospho-D-gluconate + NAD+ <=> D-Ribulose 5-phosphate + CO2 + NADH + H+ (R10221, EC 1.1.1.343). Catalysed by 6-phosphogluconate dehydrogenase: gndA, gnd.
* beta-D-Glucose 6-phosphate <=> D-Glucono-1,5-lactone 6-phosphate. beta-D-Glucose 6-phosphate + NAD+ <=> D-Glucono-1,5-lactone 6-phosphate + NADH + H+ (R10907, EC 1.1.1.363). Catalysed by glucose-6-phosphate 1-dehydrogenase: G6534_07565.
* alpha-D-Glucose 6-phosphate <=> beta-D-Fructose 6-phosphate (R02740, EC 5.3.1.9). Catalysed by glucose-6-phosphate isomerase: G6534_03125.
* alpha-D-Glucose 6-phosphate <=> D-Fructose 6-phosphate (R13199, EC 5.3.1.9). Catalysed by glucose-6-phosphate isomerase: G6534_03125.
* D-Glucose 1-phosphate <=> D-Glucose 6-phosphate (R08639, EC 5.4.2.2). Catalysed by phosphoglucomutase: G6534_02365.
* D-Glucose 6-phosphate <=> D-Glucose. ATP + D-Glucose <=> ADP + D-Glucose 6-phosphate (R00299, EC 2.7.1.2). Catalysed by glucokinase: G6534_06835.
* D-Gluconic acid <=> 6-Phospho-D-gluconate. ATP + D-Gluconic acid <=> ADP + 6-Phospho-D-gluconate (R01737, EC 2.7.1.12). Catalysed by gluconokinase: gntK (G6534_03255).
* D-Glucose 6-phosphate <=> D-Fructose 6-phosphate (R00771, EC 5.3.1.9). Catalysed by glucose-6-phosphate isomerase: G6534_03125.
* 1D-myo-Inositol 3-phosphate <=> myo-Inositol. 1D-myo-Inositol 3-phosphate + H2O <=> myo-Inositol + Orthophosphate (R01187, EC 3.1.3.25). Catalysed by myo-inositol-1(or 4)-monophosphatase: G6534_04070.
* L-Threonine <=> 2-Oxobutanoate. L-Threonine <=> 2-Oxobutanoate + Ammonia (R00996, EC 4.3.1.19). Catalysed by threonine dehydratase: tdcB.
* Penicillin <=> 6-Aminopenicillanate. Penicillin + H2O <=> Carboxylate + 6-Aminopenicillanate (R02170, EC 3.5.1.11). Catalysed by penicillin V amidase: G6534_00315.
* Fe-coproporphyrin III <=> Coproporphyrin III. Fe-coproporphyrin III + 2 H+ <=> Coproporphyrin III + Fe2+ (R11329, EC 4.99.1.9). Catalysed by protoporphyrin/coproporphyrin ferrochelatase: hemH.
* AMP <=> ADP. ATP + AMP <=> 2 ADP (R00127, EC 2.7.4.3). Catalysed by adenylate kinase: G6534_08310.
* IMP <=> 1-(5'-Phosphoribosyl)-5-formamido-4-imidazolecarboxamide. IMP + H2O <=> 1-(5'-Phosphoribosyl)-5-formamido-4-imidazolecarboxamide (R01127, EC 3.5.4.10). Catalysed by phosphoribosylaminoimidazolecarboxamide formyltransferase / IMP cyclohydrolase: purH (G6534_06470).
* IMP <=> Xanthosine 5'-phosphate. IMP + NAD+ + H2O <=> Xanthosine 5'-phosphate + NADH + H+ (R01130, EC 1.1.1.205). Catalysed by IMP dehydrogenase: guaB (G6534_10325).
* Xanthosine 5'-phosphate <=> Xanthine. Xanthosine 5'-phosphate + Diphosphate <=> Xanthine + 5-Phospho-alpha-D-ribose 1-diphosphate (R02142, EC 2.4.2.22, 2.4.2.8). Catalysed by hypoxanthine phosphoribosyltransferase: hpt (G6534_08510); xanthine phosphoribosyltransferase: G6534_01455.
* L-Asparagine <=> L-Aspartate. ATP + L-Aspartate + Ammonia <=> AMP + Diphosphate + L-Asparagine (R00483, EC 6.3.1.1). Catalysed by aspartate--ammonia ligase: G6534_11710.
* L-Asparagine <=> L-Aspartate. ATP + L-Aspartate + L-Glutamine + H2O <=> AMP + Diphosphate + L-Asparagine + L-Glutamate (R00578, EC 6.3.5.4). Catalysed by asparagine synthase (glutamine-hydrolysing): asnB (G6534_00410).
* (S)-Lactate <=> Pyruvate. (S)-Lactate + NAD+ <=> Pyruvate + NADH + H+ (R00703, EC 1.1.1.27). Catalysed by L-lactate dehydrogenase: G6534_08550, G6534_09405, G6534_09415.
* Ethanol <=> Acetaldehyde. Ethanol + NAD+ <=> Acetaldehyde + NADH + H+ (R00754, EC 1.1.1.1). Catalysed by acetaldehyde dehydrogenase / alcohol dehydrogenase: adhE (G6534_02880).
* 5-Phosphoribosylamine <=> 5-Phospho-alpha-D-ribose 1-diphosphate. 5-Phosphoribosylamine + Diphosphate + L-Glutamate <=> L-Glutamine + 5-Phospho-alpha-D-ribose 1-diphosphate + H2O (R01072, EC 2.4.2.14). Catalysed by amidophosphoribosyltransferase: G6534_06485.
* L-Leucine <=> 4-Methyl-2-oxopentanoate. L-Leucine + 2-Oxoglutarate <=> 4-Methyl-2-oxopentanoate + L-Glutamate (R01090, EC 2.6.1.42). Catalysed by branched-chain amino acid aminotransferase: G6534_01710.
* Butanoyl-CoA <=> Crotonoyl-CoA. Butanoyl-CoA + FAD <=> FADH2 + Crotonoyl-CoA (R01175, EC 1.3.8.1). Catalysed by butyryl-CoA dehydrogenase: G6534_08915.
* alpha-D-Glucose <=> beta-D-Glucose (R01602, EC 5.1.3.3). Catalysed by aldose 1-epimerase: G6534_05845.
* beta-D-Glucose <=> beta-D-Glucose 6-phosphate. ATP + beta-D-Glucose <=> ADP + beta-D-Glucose 6-phosphate (R01600, EC 2.7.1.2). Catalysed by glucokinase: G6534_06835.
* Apo-[acyl-carrier protein] <=> Acyl-carrier protein. CoA + Apo-[acyl-carrier protein] <=> Adenosine 3',5'-bisphosphate + Acyl-carrier protein (R01625, EC 2.7.8.7). Catalysed by holo-[acyl-carrier protein] synthase: G6534_08570.
* alpha-D-Glucose <=> alpha-D-Glucose 6-phosphate. ATP + alpha-D-Glucose <=> ADP + alpha-D-Glucose 6-phosphate (R01786, EC 2.7.1.2). Catalysed by glucokinase: G6534_06835.
* N-Acetylornithine <=> N-Acetyl-L-glutamate 5-semialdehyde. N-Acetylornithine + 2-Oxoglutarate <=> N-Acetyl-L-glutamate 5-semialdehyde + L-Glutamate (R02283, EC 2.6.1.11). Catalysed by acetylornithine/N-succinyldiaminopimelate aminotransferase: G6534_09795.
* Prunasin <=> Mandelonitrile. Prunasin + H2O <=> Mandelonitrile + D-Glucose (R02558, EC 3.2.1.21). Catalysed by beta-glucosidase: G6534_03070.
* N6-Acetyl-LL-2,6-diaminoheptanedioate <=> LL-2,6-Diaminoheptanedioate. N6-Acetyl-LL-2,6-diaminoheptanedioate + H2O <=> Acetate + LL-2,6-Diaminoheptanedioate (R02733, EC 3.5.1.47). Catalysed by N-acetyldiaminopimelate deacetylase: G6534_07360.
* Prunasin <=> Amygdalin. Prunasin + D-Glucose <=> Amygdalin + H2O (R02985, EC 3.2.1.21). Catalysed by beta-glucosidase: G6534_03070.
* (S)-2-Methylbutanoyl-CoA <=> 2-Methylbut-2-enoyl-CoA. (S)-2-Methylbutanoyl-CoA + Acceptor <=> 2-Methylbut-2-enoyl-CoA + Reduced acceptor (R03172, EC 1.3.8.1). Catalysed by butyryl-CoA dehydrogenase: G6534_08915.
* (S,S)-Butane-2,3-diol <=> (S)-Acetoin. (S,S)-Butane-2,3-diol + NAD+ <=> (S)-Acetoin + NADH + H+ (R03707, EC 1.1.1.76). Catalysed by meso-butanediol dehydrogenase / (S,S)-butanediol dehydrogenase / diacetyl reductase: G6534_05730.
* 5-Phosphoribosylamine <=> 5'-Phosphoribosylglycinamide. ATP + 5-Phosphoribosylamine + Glycine <=> ADP + Orthophosphate + 5'-Phosphoribosylglycinamide (R04144, EC 6.3.4.13). Catalysed by phosphoribosylamine---glycine ligase: purD (G6534_06465).
* 5'-Phosphoribosylglycinamide <=> 5'-Phosphoribosyl-N-formylglycinamide. 10-Formyltetrahydrofolate + 5'-Phosphoribosylglycinamide <=> Tetrahydrofolate + 5'-Phosphoribosyl-N-formylglycinamide (R04325, EC 2.1.2.2). Catalysed by phosphoribosylglycinamide formyltransferase 1: purN (G6534_06475).
* 5'-Phosphoribosyl-N-formylglycinamide <=> 2-(Formamido)-N1-(5'-phosphoribosyl)acetamidine. ATP + 5'-Phosphoribosyl-N-formylglycinamide + L-Glutamine + H2O <=> ADP + Orthophosphate + 2-(Formamido)-N1-(5'-phosphoribosyl)acetamidine + L-Glutamate (R04463, EC 6.3.5.3). Catalysed by phosphoribosylformylglycinamidine synthase subunit PurS: purS (G6534_06500); phosphoribosylformylglycinamidine synthase subunit PurQ / glutaminase: purQ; phosphoribosylformylglycinamidine synthase subunit PurL: purL (G6534_06490).
* 2-(Formamido)-N1-(5'-phosphoribosyl)acetamidine <=> Aminoimidazole ribotide. ATP + 2-(Formamido)-N1-(5'-phosphoribosyl)acetamidine <=> ADP + Orthophosphate + Aminoimidazole ribotide (R04208, EC 6.3.3.1). Catalysed by phosphoribosylformylglycinamidine cyclo-ligase: G6534_06480.
* Aminoimidazole ribotide <=> 5-Carboxyamino-1-(5-phospho-D-ribosyl)imidazole. ATP + Aminoimidazole ribotide + HCO3- <=> ADP + Orthophosphate + 5-Carboxyamino-1-(5-phospho-D-ribosyl)imidazole (R07404, EC 6.3.4.18). Catalysed by 5-(carboxyamino)imidazole ribonucleotide synthase: G6534_01460, purK (G6534_06510).
* 5-Carboxyamino-1-(5-phospho-D-ribosyl)imidazole <=> 1-(5-Phospho-D-ribosyl)-5-amino-4-imidazolecarboxylate (R07405, EC 5.4.99.18). Catalysed by 5-(carboxyamino)imidazole ribonucleotide mutase: purE (G6534_06515).
* 1-(5-Phospho-D-ribosyl)-5-amino-4-imidazolecarboxylate <=> 1-(5'-Phosphoribosyl)-5-amino-4-(N-succinocarboxamide)-imidazole. ATP + 1-(5-Phospho-D-ribosyl)-5-amino-4-imidazolecarboxylate + L-Aspartate <=> ADP + Orthophosphate + 1-(5'-Phosphoribosyl)-5-amino-4-(N-succinocarboxamide)-imidazole (R04591, EC 6.3.2.6). Catalysed by phosphoribosylaminoimidazole-succinocarboxamide synthase: G6534_06505.
* 1-(5'-Phosphoribosyl)-5-amino-4-(N-succinocarboxamide)-imidazole <=> 1-(5'-Phosphoribosyl)-5-amino-4-imidazolecarboxamide. 1-(5'-Phosphoribosyl)-5-amino-4-(N-succinocarboxamide)-imidazole <=> Fumarate + 1-(5'-Phosphoribosyl)-5-amino-4-imidazolecarboxamide (R04559, EC 4.3.2.2). Catalysed by adenylosuccinate lyase: purB (G6534_01465), G6534_11920.
* 1-(5'-Phosphoribosyl)-5-amino-4-imidazolecarboxamide <=> 1-(5'-Phosphoribosyl)-5-formamido-4-imidazolecarboxamide. 10-Formyltetrahydrofolate + 1-(5'-Phosphoribosyl)-5-amino-4-imidazolecarboxamide <=> Tetrahydrofolate + 1-(5'-Phosphoribosyl)-5-formamido-4-imidazolecarboxamide (R04560, EC 2.1.2.3). Catalysed by phosphoribosylaminoimidazolecarboxamide formyltransferase / IMP cyclohydrolase: purH.
* N6-Acetyl-LL-2,6-diaminoheptanedioate <=> N-Acetyl-L-2-amino-6-oxopimelate. N6-Acetyl-LL-2,6-diaminoheptanedioate + 2-Oxoglutarate <=> N-Acetyl-L-2-amino-6-oxopimelate + L-Glutamate (R04467, EC 2.6.1.-). Catalysed by aminotransferase: G6534_01360, G6534_07345.
* 2-Octaprenyl-6-methoxy-1,4-benzoquinone <=> 2-Octaprenyl-3-methyl-6-methoxy-1,4-benzoquinone. 2-Octaprenyl-6-methoxy-1,4-benzoquinone + S-Adenosyl-L-methionine <=> 2-Octaprenyl-3-methyl-6-methoxy-1,4-benzoquinone + S-Adenosyl-L-homocysteine (R04990). Catalysed by demethylmenaquinone methyltransferase / 2-methoxy-6-polyprenyl-1,4-benzoquinol methylase: ubiE.
* meso-2,3-Butanediol <=> (R)-Acetoin. meso-2,3-Butanediol + NAD+ <=> (R)-Acetoin + NADH + H+ (R10505, EC 1.1.1.-). Catalysed by meso-butanediol dehydrogenase / (S,S)-butanediol dehydrogenase / diacetyl reductase: G6534_05730.
* Links Sinigrin and Sinigrin-6-phosphate. Sinigrin + Protein N(pi)-phospho-L-histidine <=> Sinigrin-6-phosphate + Protein histidine (R13791, EC 2.7.1.-). Catalysed by beta-glucoside PTS system EIICBA component: G6534_00925, G6534_03250, G6534_04395, G6534_05705, G6534_05725, G6534_08160, G6534_09230.
* UDP-glucose <=> D-Glucose 1-phosphate. UTP + D-Glucose 1-phosphate <=> Diphosphate + UDP-glucose (R00289, EC 2.7.7.9). Catalysed by UTP--glucose-1-phosphate uridylyltransferase: galU (G6534_01675).
* D-Fructose <=> D-Fructose 6-phosphate. ATP + D-Fructose <=> ADP + D-Fructose 6-phosphate (R00760, EC 2.7.1.4). Catalysed by fructokinase: G6534_10350.
* Sucrose <=> D-Fructose. Sucrose + H2O <=> D-Fructose + D-Glucose (R00801, EC 3.2.1.20, 3.2.1.26). Catalysed by alpha-glucosidase: G6534_05890, G6534_11855; beta-fructofuranosidase: G6534_01765.
* Enzyme N6-(dihydrolipoyl)lysine + NAD+ <=> Enzyme N6-(lipoyl)lysine + NADH + H+ (R07618, EC 1.8.1.4). Catalysed by dihydrolipoyl dehydrogenase: lpdA.
* Sinigrin-6-phosphate + H2O <=> Allyl isothiocyanate + Sulfate + D-Glucose 6-phosphate (R13792, EC 3.2.1.86). Catalysed by 6-phospho-beta-glucosidase: G6534_00250, G6534_04250, G6534_04255, ascB (G6534_04400), G6534_05710, G6534_05720, G6534_09225, G6534_10030.

[Other genes on the map]
* plsX (G6534_06615): phosphate acyltransferase PlsX [K03621; EC 2.3.1.274]

[Modules complete in this genome]
* Cysteine biosynthesis, serine => cysteine (M00021)
* Riboflavin biosynthesis, plants and bacteria, GTP => riboflavin/FMN/FAD (M00125)
* C10-C20 isoprenoid biosynthesis, bacteria (M00364)
* Histidine biosynthesis, PRPP => histidine (M00026)
* Threonine biosynthesis, aspartate => homoserine => threonine (M00018)
